Path2Models BMID000000142040: Nitrotoluene degradation
Organism: Thermotoga petrophila (strain RKU-1 / ATCC BAA-488 / DSM 13995)
1 reaction and 5 genes.
The model assigns no subsystems; reactions are grouped by the KEGG pathway of their KEGG reaction, so a group may be only a fragment of its pathway. Arrows are two-way because the pipeline did not curate directions.

- 2,4-Diamino-6-nitrotoluene <=> 2,4-Diamino-6-hydroxylaminotoluene in the intracellular. R08034 (EC 1.12.7.2, 1.12.99.6, 1.2.7.1, 1.2.7.4, 1.2.99.2, 2.1.1.245), encoded by Tpet_0905 or Tpet_0906 or Tpet_0907 or Tpet_0908 or Tpet_0524. KEGG R08034.